2702.528 (emmamglass/bacterialvaginosis_interactions): Fatty acid biosynthesis
Organism: Gardnerella vaginalis
42 reactions and 16 genes.
The model file names no subsystems; reactions are grouped by the subsystem or pathway that their identifiers have in BiGG, VMH, KEGG or MetaCyc, so a group may be only a fragment of its pathway.
Identifiers like bgm:CAL15_20670 are KEGG genes, often of other species, which seem to stand in for this genome's matching genes.

- Palmitate + ATP + CoA → Palmitoyl-CoA + PPi + AMP + H+ in the cytosol. Acyl-Coenzyme A Ligase (EC 6.2.1.3), encoded by bgm:CAL15_20670.
- (R)-3-Hydroxyoctanoyl-[acyl-carrier protein] ⇌ (2E)-Octenoyl-[acp] + H2O in the cytosol. Fatty-Acid Synthase (EC 2.3.1.85, 2.3.1.86, 4.2.1.58), encoded by lfe:LAF_0316 or lmu:LBLM1_09415.
- NADPH + H+ + (2E)-Octenoyl-[acp] ⇌ Octanoyl-ACP + NADP in the cytosol. Enoyl-[Acyl-Carrier-Protein] Reductase (Nadph) (N-C8:0) (EC 1.3.1.10, 1.3.1.39, 2.3.1.85), encoded by lrt:LRI_0988.
- NAD + Octanoyl-ACP ⇌ NADH + H+ + (2E)-Octenoyl-[acp] in the cytosol. Trans Oct-2-Enoyl-[Acp] Reductase (EC 1.3.1.9, 2.3.1.86), encoded by lrt:LRI_0988 or lct:BI355_1637.
- Octanoyl-ACP + Malonyl-acyl-carrierprotein- ⇌ CO2 + 3-oxodecanoyl-acp + ACP in the cytosol. 3-oxo-decanoyl-[acyl-carrier protein] synthase (EC 2.3.1.179, 2.3.1.180, 2.3.1.41), encoded by lmu:LBLM1_09385.
- NADP + (R)-3-Hydroxydecanoyl-[acyl-carrier protein] ⇌ 3-oxodecanoyl-acp + NADPH + H+ in the cytosol. (3R)-3-Hydroxydecanoyl-[acyl-carrier-protein]:NADP+ oxidoreductase (EC 1.1.1.100, 2.3.1.85, 2.3.1.86), encoded by mar:MAE_12100 or lfe:LAF_0313 or spae:E2C16_07830 or sff:FOB90_00160.
- ACP + H+ + Malonyl-CoA ⇌ Malonyl-acyl-carrierprotein- + CoA in the cytosol. FabD (EC 2.3.1.39, 2.3.1.85, 2.3.1.86), encoded by lor:AYI71_07675.
- Butyryl-ACP + Malonyl-acyl-carrierprotein- ⇌ CO2 + 3-Oxohexanoyl-[acp] + ACP in the cytosol. 3-oxo-hexanoyl-[acyl-carrier protein] synthase (EC 2.3.1.179, 2.3.1.180, 2.3.1.41), encoded by lmu:LBLM1_09385.
- NADP + D-3-Hydroxyhexanoyl-[acp] ⇌ 3-Oxohexanoyl-[acp] + NADPH in the cytosol. 3-Hydroxyhexanoyl-[Acyl-Carrier Protein] Reductase (EC 1.1.1.100, 2.3.1.85, 2.3.1.86), encoded by mar:MAE_12100 or lfe:LAF_0313 or spae:E2C16_07830 or sff:FOB90_00160.
- Myristoyl-ACP + Malonyl-acyl-carrierprotein- ⇌ CO2 + 3-oxohexadecanoyl-acp + ACP in the cytosol. 3-oxoacyl-[acyl-carrier-protein] synthase (EC 2.3.1.179, 2.3.1.180, 2.3.1.41), encoded by lmu:LBLM1_09385.
- NADP + 2 H+ + R-3-hydroxypalmitoyl-acyl-carrierprotein- ⇌ 3-oxohexadecanoyl-acp + NADPH in the cytosol. (3R)-3-Hydroxypalmitoyl-[acyl-carrier-protein]:NADP+ oxidoreductase (EC 1.1.1.100, 2.3.1.85, 2.3.1.86), encoded by mar:MAE_12100 or lfe:LAF_0313 or spae:E2C16_07830 or sff:FOB90_00160.
- Dodecanoyl-ACP + Malonyl-acyl-carrierprotein- ⇌ CO2 + 3-oxotetradecanoyl-acp + ACP in the cytosol. Beta-Ketoacyl-Acp Synthetase (EC 2.3.1.179, 2.3.1.180, 2.3.1.41), encoded by lmu:LBLM1_09385.
- NADP + HMA ⇌ 3-oxotetradecanoyl-acp + NADPH in the cytosol. 3-Oxo-Meristoyl-[Acyl-Carrier Protein] Reductase (EC 1.1.1.100, 2.3.1.85, 2.3.1.86), encoded by mar:MAE_12100 or lfe:LAF_0313 or spae:E2C16_07830 or sff:FOB90_00160.
- H+ + Hexanoyl-ACP + Malonyl-acyl-carrierprotein- ⇌ CO2 + 3-oxooctanoyl-acp + ACP in the cytosol. 3-oxo-octanoyl-[acyl-carrier protein] synthase (EC 2.3.1.179, 2.3.1.180, 2.3.1.41), encoded by lmu:LBLM1_09385.
- NADP + (R)-3-Hydroxyoctanoyl-[acyl-carrier protein] ⇌ 3-oxooctanoyl-acp + NADPH + H+ in the cytosol. (3R)-3-Hydroxyoctanoyl-[acyl-carrier-protein]:NADP+ oxidoreductase (EC 1.1.1.100, 2.3.1.85, 2.3.1.86), encoded by mar:MAE_12100 or lfe:LAF_0313 or spae:E2C16_07830 or sff:FOB90_00160.
- Acetyl-ACP + Malonyl-acyl-carrierprotein- ⇌ CO2 + Acetoacetyl-ACP + ACP in the cytosol. Acetoacetyl-[Acyl-Carrier Protein] Synthase (EC 2.3.1.179, 2.3.1.180, 2.3.1.41), encoded by lmu:LBLM1_09385.
- NADP + (R)-3-Hydroxybutanoyl-[acyl-carrier protein] ⇌ Acetoacetyl-ACP + NADPH in the cytosol. (3R)-3-Hydroxybutanoyl-[acyl-carrier protein]:NADP+ oxidoreductase (EC 1.1.1.100, 2.3.1.85, 2.3.1.86), encoded by mar:MAE_12100 or lfe:LAF_0313 or spae:E2C16_07830 or sff:FOB90_00160.
- Decanoyl-ACP + Malonyl-acyl-carrierprotein- ⇌ CO2 + 3-oxododecanoyl-acp + ACP in the cytosol. 3-oxo-dodecanoyl-[acyl-carrier protein] synthase (EC 2.3.1.179, 2.3.1.180, 2.3.1.41), encoded by lmu:LBLM1_09385.
- NADP + D-3-Hydroxydodecanoyl-[acp] ⇌ 3-oxododecanoyl-acp + NADPH in the cytosol. 3-Oxo-Dodecanoyl-[Acyl-Carrier Protein] Reductase (EC 1.1.1.100, 2.3.1.85, 2.3.1.86), encoded by mar:MAE_12100 or lfe:LAF_0313 or spae:E2C16_07830 or sff:FOB90_00160.
- H+ + hexadecanoyl-acp + Malonyl-acyl-carrierprotein- ⇌ 3-Oxostearoyl-[acp] + CO2 + ACP in the cytosol. 3-Oxoacyl-[Acyl-Carrier-Protein] Synthase Homolog (EC 2.3.1.-, 2.3.1.179, 2.3.1.41), encoded by lmu:LBLM1_09385.
- H2O + Octanoyl-ACP ⇌ octanoate + H+ + ACP in the cytosol. Fatty-Acyl-Acp Hydrolase (N-C8:0) (EC 3.1.2.-, 3.1.2.14), encoded by lrt:LRI_1603.
- H2O + Decanoyl-ACP ⇌ Decanoate + H+ + ACP in the cytosol. Fatty-Acyl-Acp Hydrolase (N-C10:0) (EC 3.1.2.-, 3.1.2.14), encoded by lrt:LRI_1603.
- H2O + Dodecanoyl-ACP ⇌ ddca + H+ + ACP in the cytosol. 3.1.2.21-RXN (EC 3.1.2.14), encoded by lrt:LRI_1603.
- D-3-Hydroxyhexanoyl-[acp] ⇌ (2E)-Hexenoyl-[acp] + H2O in the cytosol. Fatty-Acid Synthase (EC 2.3.1.85, 2.3.1.86, 4.2.1.58), encoded by lfe:LAF_0316 or lmu:LBLM1_09415.
- NADPH + H+ + (2E)-Hexenoyl-[acp] ⇌ Hexanoyl-ACP + NADP in the cytosol. Enoyl-[Acyl-Carrier-Protein] Reductase (Nadph) (N-C6:0) (EC 1.3.1.10, 1.3.1.39, 2.3.1.85), encoded by lrt:LRI_0988.
- NAD + Hexanoyl-ACP ⇌ NADH + H+ + (2E)-Hexenoyl-[acp] in the cytosol. Trans Hex-2-Enoyl-[Acp]-Reductase (EC 1.3.1.9, 2.3.1.86), encoded by lrt:LRI_0988 or lct:BI355_1637.
- (R)-3-Hydroxydecanoyl-[acyl-carrier protein] ⇌ (2E)-Decenoyl-[acp] + H2O + H+ in the cytosol. Fatty-Acid Synthase (EC 2.3.1.85, 2.3.1.86, 4.2.1.58), encoded by lfe:LAF_0316 or lmu:LBLM1_09415.
- Decanoyl-ACP + NAD ⇌ NADH + 2 H+ + (2E)-Decenoyl-[acp] in the cytosol. 2enoyl-acp reductase (c10:0) (EC 1.3.1.9, 2.3.1.86), encoded by lrt:LRI_0988 or lct:BI355_1637.
- NADPH + 2 H+ + (2E)-Decenoyl-[acp] ⇌ NADP + Decanoyl-ACP in the cytosol. Enoyl-[Acyl-Carrier-Protein] Reductase (Nadph) (N-C10:0) (EC 1.3.1.10, 2.3.1.85), encoded by lrt:LRI_0988.
- (R)-3-Hydroxybutanoyl-[acyl-carrier protein] ⇌ But-2-enoyl-[acyl-carrier protein] + H2O in the cytosol. Crotonoyl-[Acyl-Carrier-Protein] Hydratase (EC 4.2.1.58), encoded by lfe:LAF_0316 or lmu:LBLM1_09415.
- Butyryl-ACP + NAD ⇌ NADH + 2 H+ + But-2-enoyl-[acyl-carrier protein] in the cytosol. 2enoyl-acp reductase (c4:0) (EC 1.3.1.9, 2.3.1.86), encoded by lrt:LRI_0988 or lct:BI355_1637.
- NADPH + 2 H+ + But-2-enoyl-[acyl-carrier protein] ⇌ NADP + Butyryl-ACP in the cytosol. Enoyl-[Acyl-Carrier-Protein] Reductase (Nadph) (N-C4:0) (EC 1.3.1.10), encoded by lrt:LRI_0988.
- D-3-Hydroxydodecanoyl-[acp] ⇌ (2E)-Dodecenoyl-[acp] + H2O in the cytosol. Fatty-Acid Synthase (EC 2.3.1.85, 2.3.1.86, 4.2.1.58), encoded by lfe:LAF_0316 or lmu:LBLM1_09415.
- Dodecanoyl-ACP + NAD ⇌ NADH + 2 H+ + (2E)-Dodecenoyl-[acp] in the cytosol. Trans Dodec-2-Enoyl-[Acp] Reductase (EC 1.3.1.9, 2.3.1.86), encoded by lrt:LRI_0988 or lct:BI355_1637.
- NADPH + 2 H+ + (2E)-Dodecenoyl-[acp] ⇌ NADP + Dodecanoyl-ACP in the cytosol. Enoyl-[Acyl-Carrier-Protein] Reductase (Nadph) (N-C12:0) (EC 1.3.1.10, 1.3.1.39, 2.3.1.85), encoded by lrt:LRI_0988.
- HMA ⇌ (2E)-Tetradecenoyl-[acp] + H2O in the cytosol. Fatty-Acid Synthase (EC 2.3.1.85, 2.3.1.86, 4.2.1.59), encoded by lfe:LAF_0316 or lmu:LBLM1_09415.
- Myristoyl-ACP + NAD ⇌ NADH + 2 H+ + (2E)-Tetradecenoyl-[acp] in the cytosol. C-acyltransferase(decarboxylating, oxoacyl- and enoyl-reducing) (EC 1.3.1.9, 2.3.1.86), encoded by lrt:LRI_0988 or lct:BI355_1637.
- NADP + Myristoyl-ACP ⇌ NADPH + 2 H+ + (2E)-Tetradecenoyl-[acp] in the cytosol. C-acyltransferase(decarboxylating, oxoacyl- and enoyl-reducing and (EC 1.3.1.10, 2.3.1.85), encoded by lrt:LRI_0988.
- R-3-hydroxypalmitoyl-acyl-carrierprotein- + 2 H+ ⇌ (2E)-Hexadecenoyl-[acp] + H2O in the cytosol. Fatty-Acid Synthase (EC 2.3.1.85, 2.3.1.86, 4.2.1.61), encoded by lfe:LAF_0316 or lmu:LBLM1_09415.
- NADPH + H+ + (2E)-Hexadecenoyl-[acp] ⇌ hexadecanoyl-acp + NADP in the cytosol. Hexadecanoyl-[Acyl-Carrier Protein:Malonyl-Coa (EC 1.3.1.10, 2.3.1.85), encoded by lrt:LRI_0988.
- NAD + hexadecanoyl-acp ⇌ NADH + H+ + (2E)-Hexadecenoyl-[acp] in the cytosol. 2enoyl-acp reductase (c16:0) (EC 1.3.1.9, 2.3.1.86), encoded by lrt:LRI_0988 or lct:BI355_1637.
- ATP + Acetyl-CoA + H2CO3 → Malonyl-CoA + ADP + Phosphate + H+ in the cytosol. ACCOACr (EC 6.4.1.2), encoded by lff:LBFF_0337 or lmu:LBLM1_09380 or lmu:LBLM1_09360 or lor:AYI71_07645.

Genes: bgm:CAL15_20670, lfe:LAF_0316, lmu:LBLM1_09415, lff:LBFF_0337, lmu:LBLM1_09380, lmu:LBLM1_09360, lor:AYI71_07645, lrt:LRI_0988, lct:BI355_1637, mar:MAE_12100, lfe:LAF_0313, spae:E2C16_07830, sff:FOB90_00160, lor:AYI71_07675, lmu:LBLM1_09385, lrt:LRI_1603